Mus musculus (SchroederLabWSU/ecMMU1868-TPS): Fatty acid synthesis (part 6 of 8)
Organism: Mus musculus
1091 reactions and 60 genes.

855. Long-Chain-Fatty-Acid Coenzyme A Ligase
   8Z,11Z-Eicosadienoic Acid [endoplasmic_reticulum] + ATP [endoplasmic_reticulum] + CoA [endoplasmic_reticulum] + 2457.99 prot_A0A286YCF3 [cytoplasm] -> 8Z,11Z-Eicosadienoyl Coenzyme A [endoplasmic_reticulum] + AMP [endoplasmic_reticulum] + Diphosphate [endoplasmic_reticulum]
   Genes: Acsl5

856. Long-Chain-Fatty-Acid Coenzyme A Ligase
   5Z,8Z,11Z-Eicosatrienoic Acid [endoplasmic_reticulum] + ATP [endoplasmic_reticulum] + CoA [endoplasmic_reticulum] + 1.50764 prot_Q9QUJ7 [cytoplasm] -> 5Z,8Z,11Z-Eicosatrienoyl Coenzyme A [endoplasmic_reticulum] + AMP [endoplasmic_reticulum] + H+ [endoplasmic_reticulum] + Diphosphate [endoplasmic_reticulum]
   Genes: Acsl4

857. Long-Chain-Fatty-Acid Coenzyme A Ligase
   5Z,8Z,11Z-Eicosatrienoic Acid [endoplasmic_reticulum] + ATP [endoplasmic_reticulum] + CoA [endoplasmic_reticulum] + 275.419 prot_D3YZ56 [cytoplasm] -> 5Z,8Z,11Z-Eicosatrienoyl Coenzyme A [endoplasmic_reticulum] + AMP [endoplasmic_reticulum] + H+ [endoplasmic_reticulum] + Diphosphate [endoplasmic_reticulum]
   Genes: Acsbg1

858. Long-Chain-Fatty-Acid Coenzyme A Ligase
   5Z,8Z,11Z-Eicosatrienoic Acid [endoplasmic_reticulum] + ATP [endoplasmic_reticulum] + CoA [endoplasmic_reticulum] + 4.01041 prot_D3Z4I4 [cytoplasm] -> 5Z,8Z,11Z-Eicosatrienoyl Coenzyme A [endoplasmic_reticulum] + AMP [endoplasmic_reticulum] + H+ [endoplasmic_reticulum] + Diphosphate [endoplasmic_reticulum]
   Genes: Acsl3

859. Long-Chain-Fatty-Acid Coenzyme A Ligase
   5Z,8Z,11Z-Eicosatrienoic Acid [endoplasmic_reticulum] + ATP [endoplasmic_reticulum] + CoA [endoplasmic_reticulum] + 9.66759 prot_Q2XU92 [cytoplasm] -> 5Z,8Z,11Z-Eicosatrienoyl Coenzyme A [endoplasmic_reticulum] + AMP [endoplasmic_reticulum] + H+ [endoplasmic_reticulum] + Diphosphate [endoplasmic_reticulum]
   Genes: Acsbg2

860. Long-Chain-Fatty-Acid Coenzyme A Ligase
   5Z,8Z,11Z-Eicosatrienoic Acid [endoplasmic_reticulum] + ATP [endoplasmic_reticulum] + CoA [endoplasmic_reticulum] + 3.8663 prot_O35488 [cytoplasm] -> 5Z,8Z,11Z-Eicosatrienoyl Coenzyme A [endoplasmic_reticulum] + AMP [endoplasmic_reticulum] + H+ [endoplasmic_reticulum] + Diphosphate [endoplasmic_reticulum]
   Genes: Slc27a2

861. Long-Chain-Fatty-Acid Coenzyme A Ligase
   5Z,8Z,11Z-Eicosatrienoic Acid [endoplasmic_reticulum] + ATP [endoplasmic_reticulum] + CoA [endoplasmic_reticulum] + 0.00151309 prot_A0A1B0GRS8 [cytoplasm] -> 5Z,8Z,11Z-Eicosatrienoyl Coenzyme A [endoplasmic_reticulum] + AMP [endoplasmic_reticulum] + H+ [endoplasmic_reticulum] + Diphosphate [endoplasmic_reticulum]
   Genes: Acsl1

862. Long-Chain-Fatty-Acid Coenzyme A Ligase
   5Z,8Z,11Z-Eicosatrienoic Acid [endoplasmic_reticulum] + ATP [endoplasmic_reticulum] + CoA [endoplasmic_reticulum] + 2.15017 prot_B1ARG5 [cytoplasm] -> 5Z,8Z,11Z-Eicosatrienoyl Coenzyme A [endoplasmic_reticulum] + AMP [endoplasmic_reticulum] + H+ [endoplasmic_reticulum] + Diphosphate [endoplasmic_reticulum]
   Genes: Acsl6

863. Long-Chain-Fatty-Acid Coenzyme A Ligase
   5Z,8Z,11Z-Eicosatrienoic Acid [endoplasmic_reticulum] + ATP [endoplasmic_reticulum] + CoA [endoplasmic_reticulum] + 2184.88 prot_A0A286YCF3 [cytoplasm] -> 5Z,8Z,11Z-Eicosatrienoyl Coenzyme A [endoplasmic_reticulum] + AMP [endoplasmic_reticulum] + H+ [endoplasmic_reticulum] + Diphosphate [endoplasmic_reticulum]
   Genes: Acsl5

864. Long-Chain-Fatty-Acid Coenzyme A Ligase
   Heneicosanoic Acid [endoplasmic_reticulum] + ATP [endoplasmic_reticulum] + CoA [endoplasmic_reticulum] + 1.50764 prot_Q9QUJ7 [cytoplasm] -> Heneicosanoyl Coenzyme A [endoplasmic_reticulum] + AMP [endoplasmic_reticulum] + Diphosphate [endoplasmic_reticulum]
   Genes: Acsl4

865. Long-Chain-Fatty-Acid Coenzyme A Ligase
   Heneicosanoic Acid [endoplasmic_reticulum] + ATP [endoplasmic_reticulum] + CoA [endoplasmic_reticulum] + 386.645 prot_D3YZ56 [cytoplasm] -> Heneicosanoyl Coenzyme A [endoplasmic_reticulum] + AMP [endoplasmic_reticulum] + Diphosphate [endoplasmic_reticulum]
   Genes: Acsbg1

866. Long-Chain-Fatty-Acid Coenzyme A Ligase
   Heneicosanoic Acid [endoplasmic_reticulum] + ATP [endoplasmic_reticulum] + CoA [endoplasmic_reticulum] + 14.3669 prot_D3Z4I4 [cytoplasm] -> Heneicosanoyl Coenzyme A [endoplasmic_reticulum] + AMP [endoplasmic_reticulum] + Diphosphate [endoplasmic_reticulum]
   Genes: Acsl3

867. Long-Chain-Fatty-Acid Coenzyme A Ligase
   Heneicosanoic Acid [endoplasmic_reticulum] + ATP [endoplasmic_reticulum] + CoA [endoplasmic_reticulum] + 11.4012 prot_Q2XU92 [cytoplasm] -> Heneicosanoyl Coenzyme A [endoplasmic_reticulum] + AMP [endoplasmic_reticulum] + Diphosphate [endoplasmic_reticulum]
   Genes: Acsbg2

868. Long-Chain-Fatty-Acid Coenzyme A Ligase
   Heneicosanoic Acid [endoplasmic_reticulum] + ATP [endoplasmic_reticulum] + CoA [endoplasmic_reticulum] + 5.5421 prot_O35488 [cytoplasm] -> Heneicosanoyl Coenzyme A [endoplasmic_reticulum] + AMP [endoplasmic_reticulum] + Diphosphate [endoplasmic_reticulum]
   Genes: Slc27a2

869. Long-Chain-Fatty-Acid Coenzyme A Ligase
   Heneicosanoic Acid [endoplasmic_reticulum] + ATP [endoplasmic_reticulum] + CoA [endoplasmic_reticulum] + 0.00151309 prot_A0A1B0GRS8 [cytoplasm] -> Heneicosanoyl Coenzyme A [endoplasmic_reticulum] + AMP [endoplasmic_reticulum] + Diphosphate [endoplasmic_reticulum]
   Genes: Acsl1

870. Long-Chain-Fatty-Acid Coenzyme A Ligase
   Heneicosanoic Acid [endoplasmic_reticulum] + ATP [endoplasmic_reticulum] + CoA [endoplasmic_reticulum] + 9.34967 prot_B1ARG5 [cytoplasm] -> Heneicosanoyl Coenzyme A [endoplasmic_reticulum] + AMP [endoplasmic_reticulum] + Diphosphate [endoplasmic_reticulum]
   Genes: Acsl6

871. Long-Chain-Fatty-Acid Coenzyme A Ligase
   Heneicosanoic Acid [endoplasmic_reticulum] + ATP [endoplasmic_reticulum] + CoA [endoplasmic_reticulum] + 2457.99 prot_A0A286YCF3 [cytoplasm] -> Heneicosanoyl Coenzyme A [endoplasmic_reticulum] + AMP [endoplasmic_reticulum] + Diphosphate [endoplasmic_reticulum]
   Genes: Acsl5

872. Long-Chain-Fatty-Acid Coenzyme A Ligase
   ATP [endoplasmic_reticulum] + CoA [endoplasmic_reticulum] + Docosanoic Acid [endoplasmic_reticulum] + 1.50764 prot_Q9QUJ7 [cytoplasm] -> AMP [endoplasmic_reticulum] + Docosanoyl Coenzyme A [endoplasmic_reticulum] + Diphosphate [endoplasmic_reticulum]
   Genes: Acsl4

873. Long-Chain-Fatty-Acid Coenzyme A Ligase
   ATP [endoplasmic_reticulum] + CoA [endoplasmic_reticulum] + Docosanoic Acid [endoplasmic_reticulum] + 386.645 prot_D3YZ56 [cytoplasm] -> AMP [endoplasmic_reticulum] + Docosanoyl Coenzyme A [endoplasmic_reticulum] + Diphosphate [endoplasmic_reticulum]
   Genes: Acsbg1

874. Long-Chain-Fatty-Acid Coenzyme A Ligase
   ATP [endoplasmic_reticulum] + CoA [endoplasmic_reticulum] + Docosanoic Acid [endoplasmic_reticulum] + 14.3669 prot_D3Z4I4 [cytoplasm] -> AMP [endoplasmic_reticulum] + Docosanoyl Coenzyme A [endoplasmic_reticulum] + Diphosphate [endoplasmic_reticulum]
   Genes: Acsl3

875. Long-Chain-Fatty-Acid Coenzyme A Ligase
   ATP [endoplasmic_reticulum] + CoA [endoplasmic_reticulum] + Docosanoic Acid [endoplasmic_reticulum] + 11.2521 prot_Q2XU92 [cytoplasm] -> AMP [endoplasmic_reticulum] + Docosanoyl Coenzyme A [endoplasmic_reticulum] + Diphosphate [endoplasmic_reticulum]
   Genes: Acsbg2

876. Long-Chain-Fatty-Acid Coenzyme A Ligase
   ATP [endoplasmic_reticulum] + CoA [endoplasmic_reticulum] + Docosanoic Acid [endoplasmic_reticulum] + 5.5421 prot_O35488 [cytoplasm] -> AMP [endoplasmic_reticulum] + Docosanoyl Coenzyme A [endoplasmic_reticulum] + Diphosphate [endoplasmic_reticulum]
   Genes: Slc27a2

877. Long-Chain-Fatty-Acid Coenzyme A Ligase
   ATP [endoplasmic_reticulum] + CoA [endoplasmic_reticulum] + Docosanoic Acid [endoplasmic_reticulum] + 0.00151309 prot_A0A1B0GRS8 [cytoplasm] -> AMP [endoplasmic_reticulum] + Docosanoyl Coenzyme A [endoplasmic_reticulum] + Diphosphate [endoplasmic_reticulum]
   Genes: Acsl1

878. Long-Chain-Fatty-Acid Coenzyme A Ligase
   ATP [endoplasmic_reticulum] + CoA [endoplasmic_reticulum] + Docosanoic Acid [endoplasmic_reticulum] + 9.34967 prot_B1ARG5 [cytoplasm] -> AMP [endoplasmic_reticulum] + Docosanoyl Coenzyme A [endoplasmic_reticulum] + Diphosphate [endoplasmic_reticulum]
   Genes: Acsl6

879. Long-Chain-Fatty-Acid Coenzyme A Ligase
   ATP [endoplasmic_reticulum] + CoA [endoplasmic_reticulum] + Docosanoic Acid [endoplasmic_reticulum] + 2457.99 prot_A0A286YCF3 [cytoplasm] -> AMP [endoplasmic_reticulum] + Docosanoyl Coenzyme A [endoplasmic_reticulum] + Diphosphate [endoplasmic_reticulum]
   Genes: Acsl5

880. Long-Chain-Fatty-Acid Coenzyme A Ligase
   ATP [endoplasmic_reticulum] + CoA [endoplasmic_reticulum] + 13-Docosenoate [endoplasmic_reticulum] + 1.50764 prot_Q9QUJ7 [cytoplasm] -> Docosenoyl Coenzyme A [endoplasmic_reticulum] + AMP [endoplasmic_reticulum] + Diphosphate [endoplasmic_reticulum]
   Genes: Acsl4

881. Long-Chain-Fatty-Acid Coenzyme A Ligase
   ATP [endoplasmic_reticulum] + CoA [endoplasmic_reticulum] + 13-Docosenoate [endoplasmic_reticulum] + 386.645 prot_D3YZ56 [cytoplasm] -> Docosenoyl Coenzyme A [endoplasmic_reticulum] + AMP [endoplasmic_reticulum] + Diphosphate [endoplasmic_reticulum]
   Genes: Acsbg1

882. Long-Chain-Fatty-Acid Coenzyme A Ligase
   ATP [endoplasmic_reticulum] + CoA [endoplasmic_reticulum] + 13-Docosenoate [endoplasmic_reticulum] + 14.3669 prot_D3Z4I4 [cytoplasm] -> Docosenoyl Coenzyme A [endoplasmic_reticulum] + AMP [endoplasmic_reticulum] + Diphosphate [endoplasmic_reticulum]
   Genes: Acsl3

883. Long-Chain-Fatty-Acid Coenzyme A Ligase
   ATP [endoplasmic_reticulum] + CoA [endoplasmic_reticulum] + 13-Docosenoate [endoplasmic_reticulum] + 9.04216 prot_Q2XU92 [cytoplasm] -> Docosenoyl Coenzyme A [endoplasmic_reticulum] + AMP [endoplasmic_reticulum] + Diphosphate [endoplasmic_reticulum]
   Genes: Acsbg2

884. Long-Chain-Fatty-Acid Coenzyme A Ligase
   ATP [endoplasmic_reticulum] + CoA [endoplasmic_reticulum] + 13-Docosenoate [endoplasmic_reticulum] + 5.5421 prot_O35488 [cytoplasm] -> Docosenoyl Coenzyme A [endoplasmic_reticulum] + AMP [endoplasmic_reticulum] + Diphosphate [endoplasmic_reticulum]
   Genes: Slc27a2

885. Long-Chain-Fatty-Acid Coenzyme A Ligase
   ATP [endoplasmic_reticulum] + CoA [endoplasmic_reticulum] + 13-Docosenoate [endoplasmic_reticulum] + 0.00151309 prot_A0A1B0GRS8 [cytoplasm] -> Docosenoyl Coenzyme A [endoplasmic_reticulum] + AMP [endoplasmic_reticulum] + Diphosphate [endoplasmic_reticulum]
   Genes: Acsl1

886. Long-Chain-Fatty-Acid Coenzyme A Ligase
   ATP [endoplasmic_reticulum] + CoA [endoplasmic_reticulum] + 13-Docosenoate [endoplasmic_reticulum] + 9.34967 prot_B1ARG5 [cytoplasm] -> Docosenoyl Coenzyme A [endoplasmic_reticulum] + AMP [endoplasmic_reticulum] + Diphosphate [endoplasmic_reticulum]
   Genes: Acsl6

887. Long-Chain-Fatty-Acid Coenzyme A Ligase
   ATP [endoplasmic_reticulum] + CoA [endoplasmic_reticulum] + 13-Docosenoate [endoplasmic_reticulum] + 2457.99 prot_A0A286YCF3 [cytoplasm] -> Docosenoyl Coenzyme A [endoplasmic_reticulum] + AMP [endoplasmic_reticulum] + Diphosphate [endoplasmic_reticulum]
   Genes: Acsl5

888. Long-Chain-Fatty-Acid Coenzyme A Ligase
   11Z-Docosenoic Acid [endoplasmic_reticulum] + ATP [endoplasmic_reticulum] + CoA [endoplasmic_reticulum] + 1.50764 prot_Q9QUJ7 [cytoplasm] -> 11Z-Docosenoyl Coenzyme A [endoplasmic_reticulum] + AMP [endoplasmic_reticulum] + Diphosphate [endoplasmic_reticulum]
   Genes: Acsl4

889. Long-Chain-Fatty-Acid Coenzyme A Ligase
   11Z-Docosenoic Acid [endoplasmic_reticulum] + ATP [endoplasmic_reticulum] + CoA [endoplasmic_reticulum] + 386.645 prot_D3YZ56 [cytoplasm] -> 11Z-Docosenoyl Coenzyme A [endoplasmic_reticulum] + AMP [endoplasmic_reticulum] + Diphosphate [endoplasmic_reticulum]
   Genes: Acsbg1

890. Long-Chain-Fatty-Acid Coenzyme A Ligase
   11Z-Docosenoic Acid [endoplasmic_reticulum] + ATP [endoplasmic_reticulum] + CoA [endoplasmic_reticulum] + 14.3669 prot_D3Z4I4 [cytoplasm] -> 11Z-Docosenoyl Coenzyme A [endoplasmic_reticulum] + AMP [endoplasmic_reticulum] + Diphosphate [endoplasmic_reticulum]
   Genes: Acsl3

891. Long-Chain-Fatty-Acid Coenzyme A Ligase
   11Z-Docosenoic Acid [endoplasmic_reticulum] + ATP [endoplasmic_reticulum] + CoA [endoplasmic_reticulum] + 9.04216 prot_Q2XU92 [cytoplasm] -> 11Z-Docosenoyl Coenzyme A [endoplasmic_reticulum] + AMP [endoplasmic_reticulum] + Diphosphate [endoplasmic_reticulum]
   Genes: Acsbg2

892. Long-Chain-Fatty-Acid Coenzyme A Ligase
   11Z-Docosenoic Acid [endoplasmic_reticulum] + ATP [endoplasmic_reticulum] + CoA [endoplasmic_reticulum] + 5.5421 prot_O35488 [cytoplasm] -> 11Z-Docosenoyl Coenzyme A [endoplasmic_reticulum] + AMP [endoplasmic_reticulum] + Diphosphate [endoplasmic_reticulum]
   Genes: Slc27a2

893. Long-Chain-Fatty-Acid Coenzyme A Ligase
   11Z-Docosenoic Acid [endoplasmic_reticulum] + ATP [endoplasmic_reticulum] + CoA [endoplasmic_reticulum] + 0.00151309 prot_A0A1B0GRS8 [cytoplasm] -> 11Z-Docosenoyl Coenzyme A [endoplasmic_reticulum] + AMP [endoplasmic_reticulum] + Diphosphate [endoplasmic_reticulum]
   Genes: Acsl1

894. Long-Chain-Fatty-Acid Coenzyme A Ligase
   11Z-Docosenoic Acid [endoplasmic_reticulum] + ATP [endoplasmic_reticulum] + CoA [endoplasmic_reticulum] + 9.34967 prot_B1ARG5 [cytoplasm] -> 11Z-Docosenoyl Coenzyme A [endoplasmic_reticulum] + AMP [endoplasmic_reticulum] + Diphosphate [endoplasmic_reticulum]
   Genes: Acsl6

895. Long-Chain-Fatty-Acid Coenzyme A Ligase
   11Z-Docosenoic Acid [endoplasmic_reticulum] + ATP [endoplasmic_reticulum] + CoA [endoplasmic_reticulum] + 2457.99 prot_A0A286YCF3 [cytoplasm] -> 11Z-Docosenoyl Coenzyme A [endoplasmic_reticulum] + AMP [endoplasmic_reticulum] + Diphosphate [endoplasmic_reticulum]
   Genes: Acsl5

896. Long-Chain-Fatty-Acid Coenzyme A Ligase
   Tricosanoic Acid [endoplasmic_reticulum] + ATP [endoplasmic_reticulum] + CoA [endoplasmic_reticulum] + 1.50764 prot_Q9QUJ7 [cytoplasm] -> Tricosanoyl Coenzyme A [endoplasmic_reticulum] + AMP [endoplasmic_reticulum] + Diphosphate [endoplasmic_reticulum]
   Genes: Acsl4

897. Long-Chain-Fatty-Acid Coenzyme A Ligase
   Tricosanoic Acid [endoplasmic_reticulum] + ATP [endoplasmic_reticulum] + CoA [endoplasmic_reticulum] + 386.645 prot_D3YZ56 [cytoplasm] -> Tricosanoyl Coenzyme A [endoplasmic_reticulum] + AMP [endoplasmic_reticulum] + Diphosphate [endoplasmic_reticulum]
   Genes: Acsbg1

898. Long-Chain-Fatty-Acid Coenzyme A Ligase
   Tricosanoic Acid [endoplasmic_reticulum] + ATP [endoplasmic_reticulum] + CoA [endoplasmic_reticulum] + 14.3669 prot_D3Z4I4 [cytoplasm] -> Tricosanoyl Coenzyme A [endoplasmic_reticulum] + AMP [endoplasmic_reticulum] + Diphosphate [endoplasmic_reticulum]
   Genes: Acsl3

899. Long-Chain-Fatty-Acid Coenzyme A Ligase
   Tricosanoic Acid [endoplasmic_reticulum] + ATP [endoplasmic_reticulum] + CoA [endoplasmic_reticulum] + 11.1175 prot_Q2XU92 [cytoplasm] -> Tricosanoyl Coenzyme A [endoplasmic_reticulum] + AMP [endoplasmic_reticulum] + Diphosphate [endoplasmic_reticulum]
   Genes: Acsbg2

900. Long-Chain-Fatty-Acid Coenzyme A Ligase
   Tricosanoic Acid [endoplasmic_reticulum] + ATP [endoplasmic_reticulum] + CoA [endoplasmic_reticulum] + 5.5421 prot_O35488 [cytoplasm] -> Tricosanoyl Coenzyme A [endoplasmic_reticulum] + AMP [endoplasmic_reticulum] + Diphosphate [endoplasmic_reticulum]
   Genes: Slc27a2

901. Long-Chain-Fatty-Acid Coenzyme A Ligase
   Tricosanoic Acid [endoplasmic_reticulum] + ATP [endoplasmic_reticulum] + CoA [endoplasmic_reticulum] + 0.00151309 prot_A0A1B0GRS8 [cytoplasm] -> Tricosanoyl Coenzyme A [endoplasmic_reticulum] + AMP [endoplasmic_reticulum] + Diphosphate [endoplasmic_reticulum]
   Genes: Acsl1

902. Long-Chain-Fatty-Acid Coenzyme A Ligase
   Tricosanoic Acid [endoplasmic_reticulum] + ATP [endoplasmic_reticulum] + CoA [endoplasmic_reticulum] + 9.34967 prot_B1ARG5 [cytoplasm] -> Tricosanoyl Coenzyme A [endoplasmic_reticulum] + AMP [endoplasmic_reticulum] + Diphosphate [endoplasmic_reticulum]
   Genes: Acsl6

903. Long-Chain-Fatty-Acid Coenzyme A Ligase
   Tricosanoic Acid [endoplasmic_reticulum] + ATP [endoplasmic_reticulum] + CoA [endoplasmic_reticulum] + 2457.99 prot_A0A286YCF3 [cytoplasm] -> Tricosanoyl Coenzyme A [endoplasmic_reticulum] + AMP [endoplasmic_reticulum] + Diphosphate [endoplasmic_reticulum]
   Genes: Acsl5

904. Long-Chain-Fatty-Acid Coenzyme A Ligase
   ATP [endoplasmic_reticulum] + CoA [endoplasmic_reticulum] + Lignocerate [endoplasmic_reticulum] + 1.50764 prot_Q9QUJ7 [cytoplasm] -> AMP [endoplasmic_reticulum] + Diphosphate [endoplasmic_reticulum] + Tetracosanoyl Coenzyme A [endoplasmic_reticulum]
   Genes: Acsl4

905. Long-Chain-Fatty-Acid Coenzyme A Ligase
   ATP [endoplasmic_reticulum] + CoA [endoplasmic_reticulum] + Lignocerate [endoplasmic_reticulum] + 324.283 prot_D3YZ56 [cytoplasm] -> AMP [endoplasmic_reticulum] + Diphosphate [endoplasmic_reticulum] + Tetracosanoyl Coenzyme A [endoplasmic_reticulum]
   Genes: Acsbg1

906. Long-Chain-Fatty-Acid Coenzyme A Ligase
   ATP [endoplasmic_reticulum] + CoA [endoplasmic_reticulum] + Lignocerate [endoplasmic_reticulum] + 12.4048 prot_D3Z4I4 [cytoplasm] -> AMP [endoplasmic_reticulum] + Diphosphate [endoplasmic_reticulum] + Tetracosanoyl Coenzyme A [endoplasmic_reticulum]
   Genes: Acsl3

907. Long-Chain-Fatty-Acid Coenzyme A Ligase
   ATP [endoplasmic_reticulum] + CoA [endoplasmic_reticulum] + Lignocerate [endoplasmic_reticulum] + 9.22026 prot_Q2XU92 [cytoplasm] -> AMP [endoplasmic_reticulum] + Diphosphate [endoplasmic_reticulum] + Tetracosanoyl Coenzyme A [endoplasmic_reticulum]
   Genes: Acsbg2

908. Long-Chain-Fatty-Acid Coenzyme A Ligase
   ATP [endoplasmic_reticulum] + CoA [endoplasmic_reticulum] + Lignocerate [endoplasmic_reticulum] + 5.5421 prot_O35488 [cytoplasm] -> AMP [endoplasmic_reticulum] + Diphosphate [endoplasmic_reticulum] + Tetracosanoyl Coenzyme A [endoplasmic_reticulum]
   Genes: Slc27a2

909. Long-Chain-Fatty-Acid Coenzyme A Ligase
   ATP [endoplasmic_reticulum] + CoA [endoplasmic_reticulum] + Lignocerate [endoplasmic_reticulum] + 0.00151309 prot_A0A1B0GRS8 [cytoplasm] -> AMP [endoplasmic_reticulum] + Diphosphate [endoplasmic_reticulum] + Tetracosanoyl Coenzyme A [endoplasmic_reticulum]
   Genes: Acsl1

910. Long-Chain-Fatty-Acid Coenzyme A Ligase
   ATP [endoplasmic_reticulum] + CoA [endoplasmic_reticulum] + Lignocerate [endoplasmic_reticulum] + 9.34967 prot_B1ARG5 [cytoplasm] -> AMP [endoplasmic_reticulum] + Diphosphate [endoplasmic_reticulum] + Tetracosanoyl Coenzyme A [endoplasmic_reticulum]
   Genes: Acsl6

911. Long-Chain-Fatty-Acid Coenzyme A Ligase
   ATP [endoplasmic_reticulum] + CoA [endoplasmic_reticulum] + Lignocerate [endoplasmic_reticulum] + 2184.88 prot_A0A286YCF3 [cytoplasm] -> AMP [endoplasmic_reticulum] + Diphosphate [endoplasmic_reticulum] + Tetracosanoyl Coenzyme A [endoplasmic_reticulum]
   Genes: Acsl5

912. Long-Chain-Fatty-Acid Coenzyme A Ligase
   ATP [endoplasmic_reticulum] + CoA [endoplasmic_reticulum] + Nervonic Acid [endoplasmic_reticulum] + 1.50764 prot_Q9QUJ7 [cytoplasm] -> AMP [endoplasmic_reticulum] + Cis-15-Tetracosenoyl Coenzyme A [endoplasmic_reticulum] + Diphosphate [endoplasmic_reticulum]
   Genes: Acsl4

913. Long-Chain-Fatty-Acid Coenzyme A Ligase
   ATP [endoplasmic_reticulum] + CoA [endoplasmic_reticulum] + Nervonic Acid [endoplasmic_reticulum] + 386.645 prot_D3YZ56 [cytoplasm] -> AMP [endoplasmic_reticulum] + Cis-15-Tetracosenoyl Coenzyme A [endoplasmic_reticulum] + Diphosphate [endoplasmic_reticulum]
   Genes: Acsbg1

914. Long-Chain-Fatty-Acid Coenzyme A Ligase
   ATP [endoplasmic_reticulum] + CoA [endoplasmic_reticulum] + Nervonic Acid [endoplasmic_reticulum] + 14.3669 prot_D3Z4I4 [cytoplasm] -> AMP [endoplasmic_reticulum] + Cis-15-Tetracosenoyl Coenzyme A [endoplasmic_reticulum] + Diphosphate [endoplasmic_reticulum]
   Genes: Acsl3

915. Long-Chain-Fatty-Acid Coenzyme A Ligase
   ATP [endoplasmic_reticulum] + CoA [endoplasmic_reticulum] + Nervonic Acid [endoplasmic_reticulum] + 9.05962 prot_Q2XU92 [cytoplasm] -> AMP [endoplasmic_reticulum] + Cis-15-Tetracosenoyl Coenzyme A [endoplasmic_reticulum] + Diphosphate [endoplasmic_reticulum]
   Genes: Acsbg2

916. Long-Chain-Fatty-Acid Coenzyme A Ligase
   ATP [endoplasmic_reticulum] + CoA [endoplasmic_reticulum] + Nervonic Acid [endoplasmic_reticulum] + 5.5421 prot_O35488 [cytoplasm] -> AMP [endoplasmic_reticulum] + Cis-15-Tetracosenoyl Coenzyme A [endoplasmic_reticulum] + Diphosphate [endoplasmic_reticulum]
   Genes: Slc27a2

917. Long-Chain-Fatty-Acid Coenzyme A Ligase
   ATP [endoplasmic_reticulum] + CoA [endoplasmic_reticulum] + Nervonic Acid [endoplasmic_reticulum] + 0.00151309 prot_A0A1B0GRS8 [cytoplasm] -> AMP [endoplasmic_reticulum] + Cis-15-Tetracosenoyl Coenzyme A [endoplasmic_reticulum] + Diphosphate [endoplasmic_reticulum]
   Genes: Acsl1

918. Long-Chain-Fatty-Acid Coenzyme A Ligase
   ATP [endoplasmic_reticulum] + CoA [endoplasmic_reticulum] + Nervonic Acid [endoplasmic_reticulum] + 9.34967 prot_B1ARG5 [cytoplasm] -> AMP [endoplasmic_reticulum] + Cis-15-Tetracosenoyl Coenzyme A [endoplasmic_reticulum] + Diphosphate [endoplasmic_reticulum]
   Genes: Acsl6

919. Long-Chain-Fatty-Acid Coenzyme A Ligase
   ATP [endoplasmic_reticulum] + CoA [endoplasmic_reticulum] + Nervonic Acid [endoplasmic_reticulum] + 2457.99 prot_A0A286YCF3 [cytoplasm] -> AMP [endoplasmic_reticulum] + Cis-15-Tetracosenoyl Coenzyme A [endoplasmic_reticulum] + Diphosphate [endoplasmic_reticulum]
   Genes: Acsl5

920. Long-Chain-Fatty-Acid Coenzyme A Ligase
   ATP [endoplasmic_reticulum] + CoA [endoplasmic_reticulum] + Cerotic Acid [endoplasmic_reticulum] + 1.50764 prot_Q9QUJ7 [cytoplasm] -> AMP [endoplasmic_reticulum] + Hexacosanoyl Coenzyme A [endoplasmic_reticulum] + Diphosphate [endoplasmic_reticulum]
   Genes: Acsl4

921. Long-Chain-Fatty-Acid Coenzyme A Ligase
   ATP [endoplasmic_reticulum] + CoA [endoplasmic_reticulum] + Cerotic Acid [endoplasmic_reticulum] + 386.645 prot_D3YZ56 [cytoplasm] -> AMP [endoplasmic_reticulum] + Hexacosanoyl Coenzyme A [endoplasmic_reticulum] + Diphosphate [endoplasmic_reticulum]
   Genes: Acsbg1

922. Long-Chain-Fatty-Acid Coenzyme A Ligase
   ATP [endoplasmic_reticulum] + CoA [endoplasmic_reticulum] + Cerotic Acid [endoplasmic_reticulum] + 14.3669 prot_D3Z4I4 [cytoplasm] -> AMP [endoplasmic_reticulum] + Hexacosanoyl Coenzyme A [endoplasmic_reticulum] + Diphosphate [endoplasmic_reticulum]
   Genes: Acsl3

923. Long-Chain-Fatty-Acid Coenzyme A Ligase
   ATP [endoplasmic_reticulum] + CoA [endoplasmic_reticulum] + Cerotic Acid [endoplasmic_reticulum] + 10.7825 prot_Q2XU92 [cytoplasm] -> AMP [endoplasmic_reticulum] + Hexacosanoyl Coenzyme A [endoplasmic_reticulum] + Diphosphate [endoplasmic_reticulum]
   Genes: Acsbg2

924. Long-Chain-Fatty-Acid Coenzyme A Ligase
   ATP [endoplasmic_reticulum] + CoA [endoplasmic_reticulum] + Cerotic Acid [endoplasmic_reticulum] + 5.5421 prot_O35488 [cytoplasm] -> AMP [endoplasmic_reticulum] + Hexacosanoyl Coenzyme A [endoplasmic_reticulum] + Diphosphate [endoplasmic_reticulum]
   Genes: Slc27a2

925. Long-Chain-Fatty-Acid Coenzyme A Ligase
   ATP [endoplasmic_reticulum] + CoA [endoplasmic_reticulum] + Cerotic Acid [endoplasmic_reticulum] + 0.00151309 prot_A0A1B0GRS8 [cytoplasm] -> AMP [endoplasmic_reticulum] + Hexacosanoyl Coenzyme A [endoplasmic_reticulum] + Diphosphate [endoplasmic_reticulum]
   Genes: Acsl1

926. Long-Chain-Fatty-Acid Coenzyme A Ligase
   ATP [endoplasmic_reticulum] + CoA [endoplasmic_reticulum] + Cerotic Acid [endoplasmic_reticulum] + 9.34967 prot_B1ARG5 [cytoplasm] -> AMP [endoplasmic_reticulum] + Hexacosanoyl Coenzyme A [endoplasmic_reticulum] + Diphosphate [endoplasmic_reticulum]
   Genes: Acsl6

927. Long-Chain-Fatty-Acid Coenzyme A Ligase
   ATP [endoplasmic_reticulum] + CoA [endoplasmic_reticulum] + Cerotic Acid [endoplasmic_reticulum] + 2457.99 prot_A0A286YCF3 [cytoplasm] -> AMP [endoplasmic_reticulum] + Hexacosanoyl Coenzyme A [endoplasmic_reticulum] + Diphosphate [endoplasmic_reticulum]
   Genes: Acsl5

928. Long-Chain-Fatty-Acid Coenzyme A Ligase
   17Z-Hexacosenoic Acid [endoplasmic_reticulum] + ATP [endoplasmic_reticulum] + CoA [endoplasmic_reticulum] + 1.50764 prot_Q9QUJ7 [cytoplasm] -> 17Z-Hexacosenoyl Coenzyme A [endoplasmic_reticulum] + AMP [endoplasmic_reticulum] + Diphosphate [endoplasmic_reticulum]
   Genes: Acsl4

929. Long-Chain-Fatty-Acid Coenzyme A Ligase
   17Z-Hexacosenoic Acid [endoplasmic_reticulum] + ATP [endoplasmic_reticulum] + CoA [endoplasmic_reticulum] + 386.645 prot_D3YZ56 [cytoplasm] -> 17Z-Hexacosenoyl Coenzyme A [endoplasmic_reticulum] + AMP [endoplasmic_reticulum] + Diphosphate [endoplasmic_reticulum]
   Genes: Acsbg1

930. Long-Chain-Fatty-Acid Coenzyme A Ligase
   17Z-Hexacosenoic Acid [endoplasmic_reticulum] + ATP [endoplasmic_reticulum] + CoA [endoplasmic_reticulum] + 14.3669 prot_D3Z4I4 [cytoplasm] -> 17Z-Hexacosenoyl Coenzyme A [endoplasmic_reticulum] + AMP [endoplasmic_reticulum] + Diphosphate [endoplasmic_reticulum]
   Genes: Acsl3

931. Long-Chain-Fatty-Acid Coenzyme A Ligase
   17Z-Hexacosenoic Acid [endoplasmic_reticulum] + ATP [endoplasmic_reticulum] + CoA [endoplasmic_reticulum] + 9.07476 prot_Q2XU92 [cytoplasm] -> 17Z-Hexacosenoyl Coenzyme A [endoplasmic_reticulum] + AMP [endoplasmic_reticulum] + Diphosphate [endoplasmic_reticulum]
   Genes: Acsbg2

932. Long-Chain-Fatty-Acid Coenzyme A Ligase
   17Z-Hexacosenoic Acid [endoplasmic_reticulum] + ATP [endoplasmic_reticulum] + CoA [endoplasmic_reticulum] + 5.5421 prot_O35488 [cytoplasm] -> 17Z-Hexacosenoyl Coenzyme A [endoplasmic_reticulum] + AMP [endoplasmic_reticulum] + Diphosphate [endoplasmic_reticulum]
   Genes: Slc27a2

933. Long-Chain-Fatty-Acid Coenzyme A Ligase
   17Z-Hexacosenoic Acid [endoplasmic_reticulum] + ATP [endoplasmic_reticulum] + CoA [endoplasmic_reticulum] + 0.00151309 prot_A0A1B0GRS8 [cytoplasm] -> 17Z-Hexacosenoyl Coenzyme A [endoplasmic_reticulum] + AMP [endoplasmic_reticulum] + Diphosphate [endoplasmic_reticulum]
   Genes: Acsl1

934. Long-Chain-Fatty-Acid Coenzyme A Ligase
   17Z-Hexacosenoic Acid [endoplasmic_reticulum] + ATP [endoplasmic_reticulum] + CoA [endoplasmic_reticulum] + 9.34967 prot_B1ARG5 [cytoplasm] -> 17Z-Hexacosenoyl Coenzyme A [endoplasmic_reticulum] + AMP [endoplasmic_reticulum] + Diphosphate [endoplasmic_reticulum]
   Genes: Acsl6

935. Long-Chain-Fatty-Acid Coenzyme A Ligase
   17Z-Hexacosenoic Acid [endoplasmic_reticulum] + ATP [endoplasmic_reticulum] + CoA [endoplasmic_reticulum] + 2457.99 prot_A0A286YCF3 [cytoplasm] -> 17Z-Hexacosenoyl Coenzyme A [endoplasmic_reticulum] + AMP [endoplasmic_reticulum] + Diphosphate [endoplasmic_reticulum]
   Genes: Acsl5

936. Long-Chain-Fatty-Acid Coenzyme A Ligase
   ATP [endoplasmic_reticulum] + CoA [endoplasmic_reticulum] + 1.50764 prot_Q9QUJ7 [cytoplasm] + Stearidonic Acid C18:4, N-3 [endoplasmic_reticulum] -> AMP [endoplasmic_reticulum] + Diphosphate [endoplasmic_reticulum] + Stearidonoyl Coenzyme A [endoplasmic_reticulum]
   Genes: Acsl4

937. Long-Chain-Fatty-Acid Coenzyme A Ligase
   ATP [endoplasmic_reticulum] + CoA [endoplasmic_reticulum] + 386.645 prot_D3YZ56 [cytoplasm] + Stearidonic Acid C18:4, N-3 [endoplasmic_reticulum] -> AMP [endoplasmic_reticulum] + Diphosphate [endoplasmic_reticulum] + Stearidonoyl Coenzyme A [endoplasmic_reticulum]
   Genes: Acsbg1

938. Long-Chain-Fatty-Acid Coenzyme A Ligase
   ATP [endoplasmic_reticulum] + CoA [endoplasmic_reticulum] + 14.3669 prot_D3Z4I4 [cytoplasm] + Stearidonic Acid C18:4, N-3 [endoplasmic_reticulum] -> AMP [endoplasmic_reticulum] + Diphosphate [endoplasmic_reticulum] + Stearidonoyl Coenzyme A [endoplasmic_reticulum]
   Genes: Acsl3

939. Long-Chain-Fatty-Acid Coenzyme A Ligase
   ATP [endoplasmic_reticulum] + CoA [endoplasmic_reticulum] + 18.044 prot_Q2XU92 [cytoplasm] + Stearidonic Acid C18:4, N-3 [endoplasmic_reticulum] -> AMP [endoplasmic_reticulum] + Diphosphate [endoplasmic_reticulum] + Stearidonoyl Coenzyme A [endoplasmic_reticulum]
   Genes: Acsbg2

940. Long-Chain-Fatty-Acid Coenzyme A Ligase
   ATP [endoplasmic_reticulum] + CoA [endoplasmic_reticulum] + 5.5421 prot_O35488 [cytoplasm] + Stearidonic Acid C18:4, N-3 [endoplasmic_reticulum] -> AMP [endoplasmic_reticulum] + Diphosphate [endoplasmic_reticulum] + Stearidonoyl Coenzyme A [endoplasmic_reticulum]
   Genes: Slc27a2

941. Long-Chain-Fatty-Acid Coenzyme A Ligase
   ATP [endoplasmic_reticulum] + CoA [endoplasmic_reticulum] + 0.00151309 prot_A0A1B0GRS8 [cytoplasm] + Stearidonic Acid C18:4, N-3 [endoplasmic_reticulum] -> AMP [endoplasmic_reticulum] + Diphosphate [endoplasmic_reticulum] + Stearidonoyl Coenzyme A [endoplasmic_reticulum]
   Genes: Acsl1

942. Long-Chain-Fatty-Acid Coenzyme A Ligase
   ATP [endoplasmic_reticulum] + CoA [endoplasmic_reticulum] + 9.34967 prot_B1ARG5 [cytoplasm] + Stearidonic Acid C18:4, N-3 [endoplasmic_reticulum] -> AMP [endoplasmic_reticulum] + Diphosphate [endoplasmic_reticulum] + Stearidonoyl Coenzyme A [endoplasmic_reticulum]
   Genes: Acsl6

943. Long-Chain-Fatty-Acid Coenzyme A Ligase
   ATP [endoplasmic_reticulum] + CoA [endoplasmic_reticulum] + 2457.99 prot_A0A286YCF3 [cytoplasm] + Stearidonic Acid C18:4, N-3 [endoplasmic_reticulum] -> AMP [endoplasmic_reticulum] + Diphosphate [endoplasmic_reticulum] + Stearidonoyl Coenzyme A [endoplasmic_reticulum]
   Genes: Acsl5

944. Long-Chain-Fatty-Acid Coenzyme A Ligase
   ATP [endoplasmic_reticulum] + CoA [endoplasmic_reticulum] + Omega-3-Arachidonic Acid [endoplasmic_reticulum] + 1.50764 prot_Q9QUJ7 [cytoplasm] -> AMP [endoplasmic_reticulum] + (8Z,11Z,14Z,17Z)-Eicosatetraenoyl Coenzyme A [endoplasmic_reticulum] + Diphosphate [endoplasmic_reticulum]
   Genes: Acsl4

945. Long-Chain-Fatty-Acid Coenzyme A Ligase
   ATP [endoplasmic_reticulum] + CoA [endoplasmic_reticulum] + Omega-3-Arachidonic Acid [endoplasmic_reticulum] + 84.8336 prot_D3YZ56 [cytoplasm] -> AMP [endoplasmic_reticulum] + (8Z,11Z,14Z,17Z)-Eicosatetraenoyl Coenzyme A [endoplasmic_reticulum] + Diphosphate [endoplasmic_reticulum]
   Genes: Acsbg1

946. Long-Chain-Fatty-Acid Coenzyme A Ligase
   ATP [endoplasmic_reticulum] + CoA [endoplasmic_reticulum] + Omega-3-Arachidonic Acid [endoplasmic_reticulum] + 3.52128 prot_D3Z4I4 [cytoplasm] -> AMP [endoplasmic_reticulum] + (8Z,11Z,14Z,17Z)-Eicosatetraenoyl Coenzyme A [endoplasmic_reticulum] + Diphosphate [endoplasmic_reticulum]
   Genes: Acsl3

947. Long-Chain-Fatty-Acid Coenzyme A Ligase
   ATP [endoplasmic_reticulum] + CoA [endoplasmic_reticulum] + Omega-3-Arachidonic Acid [endoplasmic_reticulum] + 8.71356 prot_Q2XU92 [cytoplasm] -> AMP [endoplasmic_reticulum] + (8Z,11Z,14Z,17Z)-Eicosatetraenoyl Coenzyme A [endoplasmic_reticulum] + Diphosphate [endoplasmic_reticulum]
   Genes: Acsbg2

948. Long-Chain-Fatty-Acid Coenzyme A Ligase
   ATP [endoplasmic_reticulum] + CoA [endoplasmic_reticulum] + Omega-3-Arachidonic Acid [endoplasmic_reticulum] + 2.59852 prot_O35488 [cytoplasm] -> AMP [endoplasmic_reticulum] + (8Z,11Z,14Z,17Z)-Eicosatetraenoyl Coenzyme A [endoplasmic_reticulum] + Diphosphate [endoplasmic_reticulum]
   Genes: Slc27a2

949. Long-Chain-Fatty-Acid Coenzyme A Ligase
   ATP [endoplasmic_reticulum] + CoA [endoplasmic_reticulum] + Omega-3-Arachidonic Acid [endoplasmic_reticulum] + 0.00135883 prot_A0A1B0GRS8 [cytoplasm] -> AMP [endoplasmic_reticulum] + (8Z,11Z,14Z,17Z)-Eicosatetraenoyl Coenzyme A [endoplasmic_reticulum] + Diphosphate [endoplasmic_reticulum]
   Genes: Acsl1

950. Long-Chain-Fatty-Acid Coenzyme A Ligase
   ATP [endoplasmic_reticulum] + CoA [endoplasmic_reticulum] + Omega-3-Arachidonic Acid [endoplasmic_reticulum] + 1.90886 prot_B1ARG5 [cytoplasm] -> AMP [endoplasmic_reticulum] + (8Z,11Z,14Z,17Z)-Eicosatetraenoyl Coenzyme A [endoplasmic_reticulum] + Diphosphate [endoplasmic_reticulum]
   Genes: Acsl6

951. Long-Chain-Fatty-Acid Coenzyme A Ligase
   ATP [endoplasmic_reticulum] + CoA [endoplasmic_reticulum] + Omega-3-Arachidonic Acid [endoplasmic_reticulum] + 2184.88 prot_A0A286YCF3 [cytoplasm] -> AMP [endoplasmic_reticulum] + (8Z,11Z,14Z,17Z)-Eicosatetraenoyl Coenzyme A [endoplasmic_reticulum] + Diphosphate [endoplasmic_reticulum]
   Genes: Acsl5

952. Long-Chain-Fatty-Acid Coenzyme A Ligase
   ATP [endoplasmic_reticulum] + Docosapentaenoic Acid [endoplasmic_reticulum] + CoA [endoplasmic_reticulum] + 1.11252 prot_Q9QUJ7 [cytoplasm] -> AMP [endoplasmic_reticulum] + Docosa-7,10,13,16,19-All-Cis-Pentaenoyl Coenzyme A [endoplasmic_reticulum] + Diphosphate [endoplasmic_reticulum]
   Genes: Acsl4

953. Long-Chain-Fatty-Acid Coenzyme A Ligase
   ATP [endoplasmic_reticulum] + Docosapentaenoic Acid [endoplasmic_reticulum] + CoA [endoplasmic_reticulum] + 22.4392 prot_D3YZ56 [cytoplasm] -> AMP [endoplasmic_reticulum] + Docosa-7,10,13,16,19-All-Cis-Pentaenoyl Coenzyme A [endoplasmic_reticulum] + Diphosphate [endoplasmic_reticulum]
   Genes: Acsbg1

954. Long-Chain-Fatty-Acid Coenzyme A Ligase
   ATP [endoplasmic_reticulum] + Docosapentaenoic Acid [endoplasmic_reticulum] + CoA [endoplasmic_reticulum] + 2.55479 prot_D3Z4I4 [cytoplasm] -> AMP [endoplasmic_reticulum] + Docosa-7,10,13,16,19-All-Cis-Pentaenoyl Coenzyme A [endoplasmic_reticulum] + Diphosphate [endoplasmic_reticulum]
   Genes: Acsl3

955. Long-Chain-Fatty-Acid Coenzyme A Ligase
   ATP [endoplasmic_reticulum] + Docosapentaenoic Acid [endoplasmic_reticulum] + CoA [endoplasmic_reticulum] + 7.5201 prot_Q2XU92 [cytoplasm] -> AMP [endoplasmic_reticulum] + Docosa-7,10,13,16,19-All-Cis-Pentaenoyl Coenzyme A [endoplasmic_reticulum] + Diphosphate [endoplasmic_reticulum]
   Genes: Acsbg2

956. Long-Chain-Fatty-Acid Coenzyme A Ligase
   ATP [endoplasmic_reticulum] + Docosapentaenoic Acid [endoplasmic_reticulum] + CoA [endoplasmic_reticulum] + 1.64931 prot_O35488 [cytoplasm] -> AMP [endoplasmic_reticulum] + Docosa-7,10,13,16,19-All-Cis-Pentaenoyl Coenzyme A [endoplasmic_reticulum] + Diphosphate [endoplasmic_reticulum]
   Genes: Slc27a2

957. Long-Chain-Fatty-Acid Coenzyme A Ligase
   ATP [endoplasmic_reticulum] + Docosapentaenoic Acid [endoplasmic_reticulum] + CoA [endoplasmic_reticulum] + 0.000915878 prot_A0A1B0GRS8 [cytoplasm] -> AMP [endoplasmic_reticulum] + Docosa-7,10,13,16,19-All-Cis-Pentaenoyl Coenzyme A [endoplasmic_reticulum] + Diphosphate [endoplasmic_reticulum]
   Genes: Acsl1

958. Long-Chain-Fatty-Acid Coenzyme A Ligase
   ATP [endoplasmic_reticulum] + Docosapentaenoic Acid [endoplasmic_reticulum] + CoA [endoplasmic_reticulum] + 1.45574 prot_B1ARG5 [cytoplasm] -> AMP [endoplasmic_reticulum] + Docosa-7,10,13,16,19-All-Cis-Pentaenoyl Coenzyme A [endoplasmic_reticulum] + Diphosphate [endoplasmic_reticulum]
   Genes: Acsl6

959. Long-Chain-Fatty-Acid Coenzyme A Ligase
   ATP [endoplasmic_reticulum] + Docosapentaenoic Acid [endoplasmic_reticulum] + CoA [endoplasmic_reticulum] + 2184.88 prot_A0A286YCF3 [cytoplasm] -> AMP [endoplasmic_reticulum] + Docosa-7,10,13,16,19-All-Cis-Pentaenoyl Coenzyme A [endoplasmic_reticulum] + Diphosphate [endoplasmic_reticulum]
   Genes: Acsl5

960. Long-Chain-Fatty-Acid Coenzyme A Ligase
   ATP [endoplasmic_reticulum] + CoA [endoplasmic_reticulum] + 1.28695 prot_Q9QUJ7 [cytoplasm] + 9Z,12Z,15Z,18Z,21Z-Tetracosapentaenoic Acid [endoplasmic_reticulum] -> AMP [endoplasmic_reticulum] + Diphosphate [endoplasmic_reticulum] + (9Z,12Z,15Z,18Z,21Z)-Tetracosapentaenoyl Coenzyme A [endoplasmic_reticulum]
   Genes: Acsl4

961. Long-Chain-Fatty-Acid Coenzyme A Ligase
   ATP [endoplasmic_reticulum] + CoA [endoplasmic_reticulum] + 39.5779 prot_D3YZ56 [cytoplasm] + 9Z,12Z,15Z,18Z,21Z-Tetracosapentaenoic Acid [endoplasmic_reticulum] -> AMP [endoplasmic_reticulum] + Diphosphate [endoplasmic_reticulum] + (9Z,12Z,15Z,18Z,21Z)-Tetracosapentaenoyl Coenzyme A [endoplasmic_reticulum]
   Genes: Acsbg1

962. Long-Chain-Fatty-Acid Coenzyme A Ligase
   ATP [endoplasmic_reticulum] + CoA [endoplasmic_reticulum] + 2.9574 prot_D3Z4I4 [cytoplasm] + 9Z,12Z,15Z,18Z,21Z-Tetracosapentaenoic Acid [endoplasmic_reticulum] -> AMP [endoplasmic_reticulum] + Diphosphate [endoplasmic_reticulum] + (9Z,12Z,15Z,18Z,21Z)-Tetracosapentaenoyl Coenzyme A [endoplasmic_reticulum]
   Genes: Acsl3

963. Long-Chain-Fatty-Acid Coenzyme A Ligase
   ATP [endoplasmic_reticulum] + CoA [endoplasmic_reticulum] + 8.0459 prot_Q2XU92 [cytoplasm] + 9Z,12Z,15Z,18Z,21Z-Tetracosapentaenoic Acid [endoplasmic_reticulum] -> AMP [endoplasmic_reticulum] + Diphosphate [endoplasmic_reticulum] + (9Z,12Z,15Z,18Z,21Z)-Tetracosapentaenoyl Coenzyme A [endoplasmic_reticulum]
   Genes: Acsbg2

964. Long-Chain-Fatty-Acid Coenzyme A Ligase
   ATP [endoplasmic_reticulum] + CoA [endoplasmic_reticulum] + 2.01545 prot_O35488 [cytoplasm] + 9Z,12Z,15Z,18Z,21Z-Tetracosapentaenoic Acid [endoplasmic_reticulum] -> AMP [endoplasmic_reticulum] + Diphosphate [endoplasmic_reticulum] + (9Z,12Z,15Z,18Z,21Z)-Tetracosapentaenoyl Coenzyme A [endoplasmic_reticulum]
   Genes: Slc27a2

965. Long-Chain-Fatty-Acid Coenzyme A Ligase
   ATP [endoplasmic_reticulum] + CoA [endoplasmic_reticulum] + 0.00110621 prot_A0A1B0GRS8 [cytoplasm] + 9Z,12Z,15Z,18Z,21Z-Tetracosapentaenoic Acid [endoplasmic_reticulum] -> AMP [endoplasmic_reticulum] + Diphosphate [endoplasmic_reticulum] + (9Z,12Z,15Z,18Z,21Z)-Tetracosapentaenoyl Coenzyme A [endoplasmic_reticulum]
   Genes: Acsl1

966. Long-Chain-Fatty-Acid Coenzyme A Ligase
   ATP [endoplasmic_reticulum] + CoA [endoplasmic_reticulum] + 1.67349 prot_B1ARG5 [cytoplasm] + 9Z,12Z,15Z,18Z,21Z-Tetracosapentaenoic Acid [endoplasmic_reticulum] -> AMP [endoplasmic_reticulum] + Diphosphate [endoplasmic_reticulum] + (9Z,12Z,15Z,18Z,21Z)-Tetracosapentaenoyl Coenzyme A [endoplasmic_reticulum]
   Genes: Acsl6

967. Long-Chain-Fatty-Acid Coenzyme A Ligase
   ATP [endoplasmic_reticulum] + CoA [endoplasmic_reticulum] + 2184.88 prot_A0A286YCF3 [cytoplasm] + 9Z,12Z,15Z,18Z,21Z-Tetracosapentaenoic Acid [endoplasmic_reticulum] -> AMP [endoplasmic_reticulum] + Diphosphate [endoplasmic_reticulum] + (9Z,12Z,15Z,18Z,21Z)-Tetracosapentaenoyl Coenzyme A [endoplasmic_reticulum]
   Genes: Acsl5

968. Long-Chain-Fatty-Acid Coenzyme A Ligase
   ATP [endoplasmic_reticulum] + CoA [endoplasmic_reticulum] + Cervonic Acid, C22:6 N-3 [endoplasmic_reticulum] + 1.50764 prot_Q9QUJ7 [cytoplasm] -> AMP [endoplasmic_reticulum] + Cervonyl Coenzyme A [endoplasmic_reticulum] + Diphosphate [endoplasmic_reticulum]
   Genes: Acsl4